One subsystem of Path2Models BMID000000141775, a genome-scale metabolic model of Bifidobacterium longum subsp. longum (strain JDM301): 1 reaction and 1 gene.
The model assigns no subsystems; reactions are grouped by the KEGG pathway of their KEGG reaction, so a group may be only a fragment of its pathway. Arrows are two-way because the pipeline did not curate directions.

1. acetyl-CoA:demethylphosphinothricin N-acetyltransferase, EC 2.3.1.-
   H(+) + CoA + N-acetyl demethylphosphinothricin <-> acetyl-CoA(4-) + demethyl-phosphinothricin  (intracellular)
   Genes: BLJ_0677

Subsystem: Phosphonate and phosphinate metabolism